# Biosynthesis of secondary metabolites - Synechococcus sp. NB0720_010 (part 2 of 2)
KEGG pathway syno01110
Organism: Synechococcus sp. NB0720_010 (Prokaryotes > Bacteria > Cyanobacteriota > Synechococcus)
Genes are placed on KEGG's reference pathway by orthology. The organism may not use every step.
Only part of this genome's gene assignments is listed here.

## Further reactions
- Amylose <=> Starch (R02110, EC 2.4.1.18). Catalysed by 1,4-alpha-glucan branching enzyme: glgB (LY254_00655).
- 1-(2-Carboxyphenylamino)-1-deoxy-D-ribulose 5-phosphate <=> Indoleglycerol phosphate. 1-(2-Carboxyphenylamino)-1-deoxy-D-ribulose 5-phosphate <=> Indoleglycerol phosphate + CO2 + H2O (R03508, EC 4.1.1.48). Catalysed by indole-3-glycerol phosphate synthase: trpC (LY254_04970).
- Indoleglycerol phosphate <=> L-Tryptophan. L-Serine + Indoleglycerol phosphate <=> L-Tryptophan + D-Glyceraldehyde 3-phosphate + H2O (R02722, EC 4.2.1.20). Catalysed by tryptophan synthase alpha chain: trpA.
- 3-Methyl-2-oxobutanoic acid <=> 2-Dehydropantoate. 5,10-Methylenetetrahydrofolate + 3-Methyl-2-oxobutanoic acid + H2O <=> Tetrahydrofolate + 2-Dehydropantoate (R01226, EC 2.1.2.11). Catalysed by 3-methyl-2-oxobutanoate hydroxymethyltransferase: panB (LY254_05080).
- L-Arogenate <=> L-Phenylalanine. L-Arogenate <=> L-Phenylalanine + H2O + CO2 (R00691, EC 4.2.1.51). Catalysed by prephenate dehydratase: pheA.
- L-Histidine => Hercynine. L-Histidine + 3 S-Adenosyl-L-methionine + H+ <=> Hercynine + 3 S-Adenosyl-L-homocysteine (R01169, EC 2.1.1.44). Catalysed by L-histidine Nalpha-methyltransferase: egtD (LY254_08085).
- Acyl-carrier protein + Malonyl-CoA <=> Malonyl-[acyl-carrier protein]. Malonyl-CoA + Acyl-carrier protein <=> CoA + Malonyl-[acyl-carrier protein] (R01626, EC 2.3.1.39). Catalysed by [acyl-carrier-protein] S-malonyltransferase: fabD (LY254_09890).
- Acetyl-CoA <=> Malonyl-CoA. ATP + Acetyl-CoA + HCO3- <=> ADP + Orthophosphate + Malonyl-CoA (R00742, EC 6.4.1.2). Catalysed by acetyl-CoA carboxylase, biotin carboxylase subunit: accC (LY254_05575); acetyl-CoA carboxylase carboxyl transferase subunit beta: accD (LY254_02670); acetyl-CoA carboxylase biotin carboxyl carrier protein: accB (LY254_08345).
- Acetate <=> Acetyl-CoA. ATP + Acetate + CoA <=> AMP + Diphosphate + Acetyl-CoA (R00235, EC 6.2.1.1). Catalysed by acetyl-CoA synthetase: acs (LY254_00925).
- Malonyl-CoA <=> Dodecanoyl-[acyl-carrier protein]. Malonyl-CoA + Acetyl-CoA <=> Dodecanoyl-[acyl-carrier protein] (R11671). Catalysed by 3-oxoacyl-[acyl-carrier protein] reductase: fabG (LY254_04680); enoyl-[acyl-carrier protein] reductase I: fabI (LY254_07200); [acyl-carrier-protein] S-malonyltransferase: fabD.
- L-Aspartate <=> Oxaloacetate. L-Aspartate + 2-Oxoglutarate <=> Oxaloacetate + L-Glutamate (R00355, EC 2.6.1.1). Catalysed by aspartate aminotransferase: LY254_02860.
- Pyruvate <=> Phosphoenolpyruvate. ATP + Pyruvate <=> ADP + Phosphoenolpyruvate (R00200, EC 2.7.1.40). Catalysed by pyruvate kinase: pyk (LY254_02325).
- Pyruvate <=> Acetyl-CoA. Pyruvate + CoA + NAD+ <=> Acetyl-CoA + CO2 + NADH + H+ (R00209, EC 1.2.1.104). Catalysed by pyruvate dehydrogenase E1 component subunit alpha: pdhA (LY254_11520); dihydrolipoyl dehydrogenase: lpdA.
- Sinapyl alcohol <=> Syringyl lignin (R03919, EC 1.11.1.21). Catalysed by catalase-peroxidase: katG (LY254_05995).
- L-Tyrosine <=> 3-(4-Hydroxyphenyl)pyruvate. L-Tyrosine + 2-Oxoglutarate <=> 3-(4-Hydroxyphenyl)pyruvate + L-Glutamate (R00734, EC 2.6.1.1). Catalysed by aspartate aminotransferase: LY254_02860.
- Coniferyl alcohol <=> Guaiacyl lignin (R02596, EC 1.11.1.21). Catalysed by catalase-peroxidase: katG.
- 4-Coumaryl alcohol <=> p-Hydroxyphenyl lignin (R04007, EC 1.11.1.21). Catalysed by catalase-peroxidase: katG.
- Geranylgeranyl diphosphate <=> Phytyl diphosphate. Geranylgeranyl diphosphate + 3 H+ + 3 NADPH <=> Phytyl diphosphate + 3 NADP+ (R02063, EC 1.3.1.83). Catalysed by geranylgeranyl diphosphate/geranylgeranyl-bacteriochlorophyllide a reductase: chlP (LY254_01315).
- Geranylgeranyl diphosphate <=> all-trans-Nonaprenyl diphosphate. Geranylgeranyl diphosphate + 5 Isopentenyl diphosphate <=> all-trans-Nonaprenyl diphosphate + 5 Diphosphate (R09251, EC 2.5.1.85). Catalysed by all-trans-nonaprenyl-diphosphate synthase: sds (LY254_00915).
- Dimethylallyl diphosphate <=> tRNA containing 6-isopentenyladenosine. Dimethylallyl diphosphate + tRNA adenine <=> Diphosphate + tRNA containing 6-isopentenyladenosine (R01122, EC 2.5.1.75). Catalysed by tRNA dimethylallyltransferase: miaA (LY254_07970).
- (S)-2-Acetolactate <=> (R)-Acetoin. (S)-2-Acetolactate <=> (R)-Acetoin + CO2 (R02948, EC 4.1.1.5). Catalysed by acetolactate decarboxylase: budA (LY254_10505).
- 2-Oxoglutarate <=> Succinyl-CoA. 2-Oxoglutarate + CoA + NAD+ <=> Succinyl-CoA + CO2 + NADH + H+ (R08549, EC 1.2.1.105). Catalysed by dihydrolipoyl dehydrogenase: lpdA.
- L-Glutamate <=> L-Glutamyl 5-phosphate. ATP + L-Glutamate <=> ADP + L-Glutamyl 5-phosphate (R00239, EC 2.7.2.11). Catalysed by glutamate 5-kinase: proB (LY254_02640).
- L-Glutamate <=> N-Acetyl-L-glutamate. Acetyl-CoA + L-Glutamate <=> CoA + N-Acetyl-L-glutamate (R00259, EC 2.3.1.1). Catalysed by glutamate N-acetyltransferase / amino-acid N-acetyltransferase: argJ (LY254_09275).
- N-Acetyl-L-glutamate <=> N-Acetyl-L-glutamate 5-phosphate. ATP + N-Acetyl-L-glutamate <=> ADP + N-Acetyl-L-glutamate 5-phosphate (R02649, EC 2.7.2.8). Catalysed by acetylglutamate kinase: argB (LY254_00510).
- Uroporphyrinogen I <=> Coproporphyrinogen I. Uroporphyrinogen I <=> Coproporphyrinogen I + 4 CO2 (R04972, EC 4.1.1.37). Catalysed by uroporphyrinogen decarboxylase: hemE.
- Protoporphyrin <=> Magnesium protoporphyrin. ATP + Protoporphyrin + Magnesium cation + H2O <=> ADP + Orthophosphate + Magnesium protoporphyrin + 2 H+ (R03877, EC 6.6.1.1). Catalysed by magnesium chelatase subunit D: bchD (LY254_07245); magnesium chelatase subunit I: bchI (LY254_04460).
- Magnesium protoporphyrin <=> Magnesium protoporphyrin monomethyl ester. S-Adenosyl-L-methionine + Magnesium protoporphyrin <=> S-Adenosyl-L-homocysteine + Magnesium protoporphyrin monomethyl ester (R04237, EC 2.1.1.11). Catalysed by magnesium-protoporphyrin O-methyltransferase: bchM (LY254_09630).
- Magnesium protoporphyrin monomethyl ester <=> 13(1)-Hydroxy-magnesium-protoporphyrin IX 13-monomethyl ester. Magnesium protoporphyrin monomethyl ester + NADPH + H+ + Oxygen <=> 13(1)-Hydroxy-magnesium-protoporphyrin IX 13-monomethyl ester + NADP+ + H2O (R06265, EC 1.14.13.81). Catalysed by magnesium-protoporphyrin IX monomethyl ester (oxidative) cyclase: acsF (LY254_02775).
- 13(1)-Hydroxy-magnesium-protoporphyrin IX 13-monomethyl ester <=> 13(1)-Oxo-magnesium-protoporphyrin IX 13-monomethyl ester. 13(1)-Hydroxy-magnesium-protoporphyrin IX 13-monomethyl ester + NADPH + H+ + Oxygen <=> 13(1)-Oxo-magnesium-protoporphyrin IX 13-monomethyl ester + NADP+ + 2 H2O (R06266, EC 1.14.13.81). Catalysed by magnesium-protoporphyrin IX monomethyl ester (oxidative) cyclase: acsF.
- 13(1)-Oxo-magnesium-protoporphyrin IX 13-monomethyl ester <=> Divinylprotochlorophyllide. 13(1)-Oxo-magnesium-protoporphyrin IX 13-monomethyl ester + NADPH + H+ + Oxygen <=> Divinylprotochlorophyllide + NADP+ + 2 H2O (R06267, EC 1.14.13.81). Catalysed by magnesium-protoporphyrin IX monomethyl ester (oxidative) cyclase: acsF.
- Heme O <=> Heme A. Heme O + H2O + 2 Acceptor <=> Heme A + 2 Reduced acceptor (R07412, EC 1.17.99.9). Catalysed by heme a synthase: LY254_04725.
- 3-Phospho-D-glycerate <=> 3-Phosphonooxypyruvate. 3-Phospho-D-glycerate + NAD+ <=> 3-Phosphonooxypyruvate + NADH + H+ (R01513, EC 1.1.1.95). Catalysed by D-3-phosphoglycerate dehydrogenase / 2-oxoglutarate reductase: serA (LY254_11030).
- L-Serine <=> Pyruvate. L-Serine <=> Pyruvate + Ammonia (R00220, EC 4.3.1.19). Catalysed by threonine dehydratase: ilvA (LY254_02300).
- L-Homocysteine <=> L-Methionine. 5-Methyltetrahydrofolate + L-Homocysteine <=> Tetrahydrofolate + L-Methionine (R00946, EC 2.1.1.13). Catalysed by 5-methyltetrahydrofolate--homocysteine methyltransferase: metH (LY254_01750).
- 2-(2'-Methylthio)ethylmalic acid <=> 3-(2'-Methylthio)ethylmalic acid (R08620, EC 4.2.1.170). Catalysed by 3-isopropylmalate/(R)-2-methylmalate dehydratase large subunit: leuC.
- 2-Phospho-D-glycerate <=> Phosphoenolpyruvate. 2-Phospho-D-glycerate <=> Phosphoenolpyruvate + H2O (R00658, EC 4.2.1.11). Catalysed by enolase 1/2/3: eno (LY254_09295).
- 2-Phospho-D-glycerate <=> 3-Phospho-D-glycerate (R01518, EC 5.4.2.12). Catalysed by 2,3-bisphosphoglycerate-independent phosphoglycerate mutase: gpmI (LY254_10950).
- Ammonia <=> L-Glutamine. L-Glutamine + H2O <=> L-Glutamate + Ammonia (R00256, EC 3.5.1.2, 6.3.5.5). Catalysed by carbamoyl-phosphate synthase large subunit: carB; carbamoyl-phosphate synthase small subunit: carA; phosphoribosylformylglycinamidine synthase subunit PurQ / glutaminase: purQ (LY254_01440).
- L-Proline <=> (S)-1-Pyrroline-5-carboxylate. L-Proline + NAD+ <=> (S)-1-Pyrroline-5-carboxylate + NADH + H+ (R01248, EC 1.5.1.2). Catalysed by pyrroline-5-carboxylate reductase: proC (LY254_10355).
- L-Proline <=> (S)-1-Pyrroline-5-carboxylate. L-Proline + NADP+ <=> (S)-1-Pyrroline-5-carboxylate + NADPH + H+ (R01251, EC 1.5.1.2). Catalysed by pyrroline-5-carboxylate reductase: proC.
- ATP + Glycerol <=> ADP + sn-Glycerol 3-phosphate (R00847, EC 2.7.1.30). Catalysed by glycerol kinase: glpK (LY254_02020).
- ADP <=> ATP. ATP + NDP <=> ADP + Nucleoside triphosphate (R00331, EC 2.7.4.6). Catalysed by nucleoside-diphosphate kinase: ndk (LY254_09240).
- N-Acetyl-L-glutamate 5-semialdehyde <=> N-Acetyl-L-glutamate 5-phosphate. N-Acetyl-L-glutamate 5-semialdehyde + Orthophosphate + NADP+ <=> N-Acetyl-L-glutamate 5-phosphate + NADPH + H+ (R03443, EC 1.2.1.38). Catalysed by N-acetyl-gamma-glutamyl-phosphate reductase: argC (LY254_01875).
- S-Adenosylmethioninamine + Putrescine <=> Spermidine. S-Adenosylmethioninamine + Putrescine <=> 5'-Methylthioadenosine + Spermidine (R01920, EC 2.5.1.16). Catalysed by spermidine synthase: speE (LY254_08975).
- sn-Glycerol 3-phosphate <=> 1-Acyl-sn-glycerol 3-phosphate. Acyl phosphate + sn-Glycerol 3-phosphate <=> 1-Acyl-sn-glycerol 3-phosphate + Orthophosphate (R12241, EC 2.3.1.275). Catalysed by acyl phosphate:glycerol-3-phosphate acyltransferase: plsY (LY254_10360).
- D-Ribulose 5-phosphate <=> D-Xylulose 5-phosphate (R01529, EC 5.1.3.1). Catalysed by ribulose-phosphate 3-epimerase: rpe (LY254_01360).
- 2-Polyprenyl-6-methoxyphenol <=> 2-Polyprenyl-6-methoxy-1,4-benzoquinone. 2-Polyprenyl-6-methoxyphenol + Oxygen <=> 2-Polyprenyl-6-methoxy-1,4-benzoquinone + H2O (R08773, EC 1.14.13.-). Catalysed by 2-octaprenyl-6-methoxyphenol hydroxylase: LY254_03020.
- D-Fructose 1,6-bisphosphate <=> Glycerone phosphate + D-Glyceraldehyde 3-phosphate (R01068, EC 4.1.2.13). Catalysed by fructose-bisphosphate aldolase, class I: LY254_02480; fructose-bisphosphate aldolase, class II: fba (LY254_02685).
- D-Glyceraldehyde 3-phosphate <=> Glycerone phosphate (R01015, EC 5.3.1.1). Catalysed by triosephosphate isomerase (TIM): tpiA (LY254_03080).
- D-Glyceraldehyde 3-phosphate <=> 3-Phospho-D-glyceroyl phosphate. D-Glyceraldehyde 3-phosphate + Orthophosphate + NAD+ <=> 3-Phospho-D-glyceroyl phosphate + NADH + H+ (R01061, EC 1.2.1.12, 1.2.1.59). Catalysed by glyceraldehyde 3-phosphate dehydrogenase (phosphorylating): gap (LY254_04055); glyceraldehyde-3-phosphate dehydrogenase (NAD(P)+) (phosphorylating): gap (LY254_08325).
- D-Glyceraldehyde 3-phosphate <=> 3-Phospho-D-glyceroyl phosphate. D-Glyceraldehyde 3-phosphate + Orthophosphate + NADP+ <=> 3-Phospho-D-glyceroyl phosphate + NADPH + H+ (R01063, EC 1.2.1.59). Catalysed by glyceraldehyde-3-phosphate dehydrogenase (NAD(P)+) (phosphorylating): gap.
- D-Glyceraldehyde 3-phosphate + D-Fructose 6-phosphate <=> D-Erythrose 4-phosphate + D-Xylulose 5-phosphate. D-Fructose 6-phosphate + D-Glyceraldehyde 3-phosphate <=> D-Erythrose 4-phosphate + D-Xylulose 5-phosphate (R01067, EC 2.2.1.1). Catalysed by transketolase: tkt (LY254_08140).
- D-Glyceraldehyde 3-phosphate + Sedoheptulose 7-phosphate <=> D-Xylulose 5-phosphate + D-Ribose 5-phosphate. Sedoheptulose 7-phosphate + D-Glyceraldehyde 3-phosphate <=> D-Ribose 5-phosphate + D-Xylulose 5-phosphate (R01641, EC 2.2.1.1). Catalysed by transketolase: tkt.
- D-Ribose 5-phosphate <=> 5-Phospho-alpha-D-ribose 1-diphosphate. ATP + D-Ribose 5-phosphate <=> AMP + 5-Phospho-alpha-D-ribose 1-diphosphate (R01049, EC 2.7.6.1). Catalysed by ribose-phosphate pyrophosphokinase: LY254_04200.
- D-Ribose 5-phosphate <=> D-Ribulose 5-phosphate (R01056, EC 5.3.1.6). Catalysed by ribose 5-phosphate isomerase A: rpiA (LY254_10575).
- D-Glyceraldehyde 3-phosphate + Sedoheptulose 7-phosphate <=> D-Erythrose 4-phosphate + D-Fructose 6-phosphate. Sedoheptulose 7-phosphate + D-Glyceraldehyde 3-phosphate <=> D-Erythrose 4-phosphate + D-Fructose 6-phosphate (R08575, EC 2.2.1.2). Catalysed by transaldolase: LY254_00400, LY254_03420.
- D-Fructose 6-phosphate <=> D-Fructose 1,6-bisphosphate. D-Fructose 1,6-bisphosphate + H2O <=> D-Fructose 6-phosphate + Orthophosphate (R00762, EC 3.1.3.11). Catalysed by fructose-1,6-bisphosphatase II / sedoheptulose-1,7-bisphosphatase: glpX (LY254_01365).
- 2-Oxoadipate <=> Glutaryl-CoA. 2-Oxoadipate + CoA + NAD+ <=> Glutaryl-CoA + CO2 + NADH + H+ (R01933, EC 1.2.1.-). Catalysed by dihydrolipoyl dehydrogenase: lpdA.
- Indole <=> L-Tryptophan. L-Serine + Indole <=> L-Tryptophan + H2O (R00674, EC 4.2.1.20). Catalysed by tryptophan synthase alpha chain: trpA.
- S-Adenosyl-L-methionine <=> S-Adenosylmethioninamine. S-Adenosyl-L-methionine + H+ <=> S-Adenosylmethioninamine + CO2 (R00178, EC 4.1.1.50). Catalysed by S-adenosylmethionine decarboxylase: speD (LY254_06345).
- L-Arginine <=> Agmatine. L-Arginine <=> Agmatine + CO2 (R00566, EC 4.1.1.19). Catalysed by arginine decarboxylase: speA (LY254_09235).
- Agmatine <=> Putrescine. Agmatine + H2O <=> Putrescine + Urea (R01157, EC 3.5.3.11). Catalysed by agmatinase: speB (LY254_08970).
- (S)-Malate <=> Oxaloacetate. (S)-Malate + Quinone <=> Oxaloacetate + Hydroquinone (R00361, EC 1.1.5.4). Catalysed by malate dehydrogenase (quinone): mqo (LY254_05425).
- (S)-Malate <=> Fumarate. (S)-Malate <=> Fumarate + H2O (R01082, EC 4.2.1.2). Catalysed by fumarate hydratase, class II: fumC (LY254_02605).
- D-Glucose 1-phosphate <=> alpha-D-Glucose 6-phosphate (R00959, EC 5.4.2.2). Catalysed by phosphoglucomutase: LY254_05765.
- alpha-D-Glucose 6-phosphate <=> beta-D-Glucose 6-phosphate (R02739, EC 5.3.1.9). Catalysed by glucose-6-phosphate isomerase: LY254_01845.
- beta-D-Glucose 6-phosphate <=> D-Glucono-1,5-lactone 6-phosphate. beta-D-Glucose 6-phosphate + NADP+ <=> D-Glucono-1,5-lactone 6-phosphate + NADPH + H+ (R02736, EC 1.1.1.363, 1.1.1.49). Catalysed by glucose-6-phosphate 1-dehydrogenase: zwf (LY254_04250).
- D-Glucono-1,5-lactone 6-phosphate <=> 6-Phospho-D-gluconate. D-Glucono-1,5-lactone 6-phosphate + H2O <=> 6-Phospho-D-gluconate (R02035, EC 3.1.1.31). Catalysed by 6-phosphogluconolactonase: pgl (LY254_01385).
- 6-Phospho-D-gluconate <=> D-Ribulose 5-phosphate. 6-Phospho-D-gluconate + NADP+ <=> D-Ribulose 5-phosphate + CO2 + NADPH + H+ (R01528, EC 1.1.1.44). Catalysed by 6-phosphogluconate dehydrogenase: gndA (LY254_01380).
- 6-Phospho-D-gluconate <=> D-Ribulose 5-phosphate. 6-Phospho-D-gluconate + NAD+ <=> D-Ribulose 5-phosphate + CO2 + NADH + H+ (R10221, EC 1.1.1.343). Catalysed by 6-phosphogluconate dehydrogenase: gndA.
- beta-D-Glucose 6-phosphate <=> D-Glucono-1,5-lactone 6-phosphate. beta-D-Glucose 6-phosphate + NAD+ <=> D-Glucono-1,5-lactone 6-phosphate + NADH + H+ (R10907, EC 1.1.1.363). Catalysed by glucose-6-phosphate 1-dehydrogenase: zwf.
- alpha-D-Glucose 6-phosphate <=> beta-D-Fructose 6-phosphate (R02740, EC 5.3.1.9). Catalysed by glucose-6-phosphate isomerase: LY254_01845.
- alpha-D-Glucose 6-phosphate <=> D-Fructose 6-phosphate (R13199, EC 5.3.1.9). Catalysed by glucose-6-phosphate isomerase: LY254_01845.
- D-Glucose 1-phosphate <=> D-Glucose 6-phosphate (R08639, EC 5.4.2.2). Catalysed by phosphoglucomutase: LY254_05765.
- D-Glucose 6-phosphate <=> D-Glucose. ATP + D-Glucose <=> ADP + D-Glucose 6-phosphate (R00299, EC 2.7.1.2). Catalysed by glucokinase: glk (LY254_00745); glucokinase: LY254_00690.
- D-Glucono-1,5-lactone <=> D-Gluconic acid. D-Glucono-1,5-lactone + H2O <=> D-Gluconic acid (R01519, EC 3.1.1.17). Catalysed by gluconolactonase: LY254_12300.
- D-Glucose 6-phosphate <=> D-Fructose 6-phosphate (R00771, EC 5.3.1.9). Catalysed by glucose-6-phosphate isomerase: LY254_01845.
- Starch <=> D-Glucose 1-phosphate. Starch + Orthophosphate <=> Amylose + D-Glucose 1-phosphate (R02111, EC 2.4.1.1). Catalysed by 4-alpha-glucanotransferase: malQ (LY254_04180).
- Succinate <=> Fumarate. Quinone + Succinate <=> Hydroquinone + Fumarate (R02164, EC 1.3.5.1). Catalysed by succinate dehydrogenase flavoprotein subunit: LY254_12240.
- L-Threonine <=> 2-Oxobutanoate. L-Threonine <=> 2-Oxobutanoate + Ammonia (R00996, EC 4.3.1.19). Catalysed by threonine dehydratase: ilvA.
- (2'S)-Deoxymyxol 2'-alpha-L-fucoside <=> (3R,2'S)-Myxol 2'-alpha-L-fucoside (R07556, EC 1.14.13.-). Catalysed by beta-carotene hydroxylase: LY254_06865.
- Geranyl diphosphate <=> all-trans-Nonaprenyl diphosphate. Geranyl diphosphate + 7 Isopentenyl diphosphate <=> all-trans-Nonaprenyl diphosphate + 7 Diphosphate (R09250, EC 2.5.1.84). Catalysed by all-trans-nonaprenyl-diphosphate synthase: sds.
- Links Echinenone and 3'-Hydroxyechinenone. Echinenone + 2 Reduced ferredoxin + H+ + Oxygen <=> 3'-Hydroxyechinenone + 2 Oxidized ferredoxin + H2O (R07561, EC 1.14.13.-). Catalysed by beta-carotene hydroxylase: LY254_06865.
- Penicillin <=> Penicilloic acid. Penicillin + H2O <=> Penicilloic acid (R06363, EC 3.5.2.6). Catalysed by beta-lactamase class A: LY254_04450.
- Fe-coproporphyrin III <=> Coproporphyrin III. Fe-coproporphyrin III + 2 H+ <=> Coproporphyrin III + Fe2+ (R11329, EC 4.99.1.9). Catalysed by protoporphyrin/coproporphyrin ferrochelatase: hemH.
- Aminofructose 6-phosphate <=> Iminoerythrose 4-phosphate. Aminofructose 6-phosphate + D-Ribose 5-phosphate <=> Iminoerythrose 4-phosphate + Sedoheptulose 7-phosphate (R06590, EC 2.2.1.1). Catalysed by transketolase: tkt.
- IMP <=> 1-(5'-Phosphoribosyl)-5-formamido-4-imidazolecarboxamide. IMP + H2O <=> 1-(5'-Phosphoribosyl)-5-formamido-4-imidazolecarboxamide (R01127, EC 3.5.4.10). Catalysed by phosphoribosylaminoimidazolecarboxamide formyltransferase / IMP cyclohydrolase: purH (LY254_07090).
- Xanthosine 5'-phosphate <=> Xanthosine. Xanthosine 5'-phosphate + H2O <=> Xanthosine + Orthophosphate (R02719, EC 3.1.3.5). Catalysed by 5'/3'-nucleotidase: surE (LY254_11400).
- Sulfate <=> Adenylyl sulfate. ATP + Sulfate <=> Diphosphate + Adenylyl sulfate (R00529, EC 2.7.7.4). Catalysed by sulfate adenylyltransferase: sat (LY254_06795).
- L-Asparagine <=> L-Aspartate. ATP + L-Aspartate + L-Glutamine + H2O <=> AMP + Diphosphate + L-Asparagine + L-Glutamate (R00578, EC 6.3.5.4). Catalysed by asparagine synthase (glutamine-hydrolysing): asnB (LY254_00615), asnB (LY254_07370), asnB (LY254_12530).
- 5-Phosphoribosylamine <=> 5-Phospho-alpha-D-ribose 1-diphosphate. 5-Phosphoribosylamine + Diphosphate + L-Glutamate <=> L-Glutamine + 5-Phospho-alpha-D-ribose 1-diphosphate + H2O (R01072, EC 2.4.2.14). Catalysed by amidophosphoribosyltransferase: purF (LY254_07875).
- beta-D-Glucose <=> beta-D-Glucose 6-phosphate. ATP + beta-D-Glucose <=> ADP + beta-D-Glucose 6-phosphate (R01600, EC 2.7.1.2). Catalysed by glucokinase: glk; glucokinase: LY254_00690.
- alpha-D-Glucose <=> alpha-D-Glucose 6-phosphate. ATP + alpha-D-Glucose <=> ADP + alpha-D-Glucose 6-phosphate (R01786, EC 2.7.1.2). Catalysed by glucokinase: glk; glucokinase: LY254_00690.
- N-Acetylornithine <=> N-Acetyl-L-glutamate 5-semialdehyde. N-Acetylornithine + 2-Oxoglutarate <=> N-Acetyl-L-glutamate 5-semialdehyde + L-Glutamate (R02283, EC 2.6.1.11). Catalysed by acetylornithine/N-succinyldiaminopimelate aminotransferase: LY254_05005.
- 5-Phosphoribosylamine <=> 5'-Phosphoribosylglycinamide. ATP + 5-Phosphoribosylamine + Glycine <=> ADP + Orthophosphate + 5'-Phosphoribosylglycinamide (R04144, EC 6.3.4.13). Catalysed by phosphoribosylamine---glycine ligase: purD (LY254_11120).
- 5'-Phosphoribosylglycinamide <=> 5'-Phosphoribosyl-N-formylglycinamide. 10-Formyltetrahydrofolate + 5'-Phosphoribosylglycinamide <=> Tetrahydrofolate + 5'-Phosphoribosyl-N-formylglycinamide (R04325, EC 2.1.2.2). Catalysed by phosphoribosylglycinamide formyltransferase 1: purN (LY254_01870).
- 5'-Phosphoribosyl-N-formylglycinamide <=> 2-(Formamido)-N1-(5'-phosphoribosyl)acetamidine. ATP + 5'-Phosphoribosyl-N-formylglycinamide + L-Glutamine + H2O <=> ADP + Orthophosphate + 2-(Formamido)-N1-(5'-phosphoribosyl)acetamidine + L-Glutamate (R04463, EC 6.3.5.3). Catalysed by phosphoribosylformylglycinamidine synthase subunit PurS: purS (LY254_01435); phosphoribosylformylglycinamidine synthase subunit PurQ / glutaminase: purQ; phosphoribosylformylglycinamidine synthase subunit PurL: purL (LY254_07870).
- 2-(Formamido)-N1-(5'-phosphoribosyl)acetamidine <=> Aminoimidazole ribotide. ATP + 2-(Formamido)-N1-(5'-phosphoribosyl)acetamidine <=> ADP + Orthophosphate + Aminoimidazole ribotide (R04208, EC 6.3.3.1). Catalysed by phosphoribosylformylglycinamidine cyclo-ligase: purM (LY254_06460).
- 5-Carboxyamino-1-(5-phospho-D-ribosyl)imidazole <=> 1-(5-Phospho-D-ribosyl)-5-amino-4-imidazolecarboxylate (R07405, EC 5.4.99.18). Catalysed by 5-(carboxyamino)imidazole ribonucleotide mutase: purE (LY254_09640).
- 1-(5-Phospho-D-ribosyl)-5-amino-4-imidazolecarboxylate <=> 1-(5'-Phosphoribosyl)-5-amino-4-(N-succinocarboxamide)-imidazole. ATP + 1-(5-Phospho-D-ribosyl)-5-amino-4-imidazolecarboxylate + L-Aspartate <=> ADP + Orthophosphate + 1-(5'-Phosphoribosyl)-5-amino-4-(N-succinocarboxamide)-imidazole (R04591, EC 6.3.2.6). Catalysed by phosphoribosylaminoimidazole-succinocarboxamide synthase: LY254_11130.
- 1-(5'-Phosphoribosyl)-5-amino-4-(N-succinocarboxamide)-imidazole <=> 1-(5'-Phosphoribosyl)-5-amino-4-imidazolecarboxamide. 1-(5'-Phosphoribosyl)-5-amino-4-(N-succinocarboxamide)-imidazole <=> Fumarate + 1-(5'-Phosphoribosyl)-5-amino-4-imidazolecarboxamide (R04559, EC 4.3.2.2). Catalysed by adenylosuccinate lyase: purB (LY254_10700).
- 1-(5'-Phosphoribosyl)-5-amino-4-imidazolecarboxamide <=> 1-(5'-Phosphoribosyl)-5-formamido-4-imidazolecarboxamide. 10-Formyltetrahydrofolate + 1-(5'-Phosphoribosyl)-5-amino-4-imidazolecarboxamide <=> Tetrahydrofolate + 1-(5'-Phosphoribosyl)-5-formamido-4-imidazolecarboxamide (R04560, EC 2.1.2.3). Catalysed by phosphoribosylaminoimidazolecarboxamide formyltransferase / IMP cyclohydrolase: purH.
- Chlorophyllide <=> Protochlorophyllide. Chlorophyllide + Oxidized ferredoxin + 2 ADP + 2 Orthophosphate <=> Protochlorophyllide + Reduced ferredoxin + 2 ATP + 2 H2O (R06282, EC 1.3.7.7). Catalysed by light-independent protochlorophyllide reductase subunit L: bchL (LY254_00205).
- Chlorophyllide <=> Chlorophyll a. Chlorophyllide + Phytyl diphosphate <=> Chlorophyll a + Diphosphate (R06284, EC 2.5.1.62). Catalysed by chlorophyll/bacteriochlorophyll a synthase: chlG (LY254_05280).
- Chlorophyllide b <=> Chlorophyll b. Chlorophyllide b + Phytyl diphosphate <=> Chlorophyll b + Diphosphate (R09067, EC 2.5.1.62). Catalysed by chlorophyll/bacteriochlorophyll a synthase: chlG.
- Bacteriochlorophyllide a <=> Geranylgeranyl bacteriochlorophyllide a. Geranylgeranyl diphosphate + Bacteriochlorophyllide a <=> Geranylgeranyl bacteriochlorophyllide a + Diphosphate (R11514, EC 2.5.1.133). Catalysed by chlorophyll/bacteriochlorophyll a synthase: chlG.
- Bacteriochlorophyll a <=> Geranylgeranyl bacteriochlorophyllide a. Bacteriochlorophyll a + 3 NADP+ <=> Geranylgeranyl bacteriochlorophyllide a + 3 NADPH + 3 H+ (R11226, EC 1.3.1.111). Catalysed by geranylgeranyl diphosphate/geranylgeranyl-bacteriochlorophyllide a reductase: chlP.
- D-Fructose <=> D-Fructose 6-phosphate. ATP + D-Fructose <=> ADP + D-Fructose 6-phosphate (R00760, EC 2.7.1.4). Catalysed by fructokinase: LY254_08015.
- Enzyme N6-(dihydrolipoyl)lysine + NAD+ <=> Enzyme N6-(lipoyl)lysine + NADH + H+ (R07618, EC 1.8.1.4). Catalysed by dihydrolipoyl dehydrogenase: lpdA.

## Other genes on the map
- plsX (LY254_09900): phosphate acyltransferase [K03621; EC 2.3.1.274]

## Modules complete in this genome
- Lysine biosynthesis, DAP aminotransferase pathway, aspartate => lysine (M00527)
- Valine/isoleucine biosynthesis, pyruvate => valine / 2-oxobutanoate => isoleucine (M00019)
- Cysteine biosynthesis, serine => cysteine (M00021)
- Heme biosynthesis, plants and bacteria, glutamate => heme (M00121)
- Leucine biosynthesis, 2-oxoisovalerate => 2-oxoisocaproate (M00432)
- dTDP-L-Rha biosynthesis, Glc-1P => dTDP-L-Rha (M00793)
- Zeaxanthin biosynthesis, lycopene => beta-carotene => zeaxanthin (M01045)

## Related pathways
- Glycolysis / Gluconeogenesis; Citrate cycle (TCA cycle); Pentose phosphate pathway; Ascorbate and aldarate metabolism; Ubiquinone and other terpenoid-quinone biosynthesis; Arginine biosynthesis; Purine metabolism; Alanine, aspartate and glutamate metabolism; Glycine, serine and threonine metabolism; Monobactam biosynthesis; Cysteine and methionine metabolism; Valine, leucine and isoleucine degradation; Valine, leucine and isoleucine biosynthesis; Lysine biosynthesis; Carbapenem biosynthesis; Histidine metabolism; Tryptophan metabolism; Phenylalanine, tyrosine and tryptophan biosynthesis; Novobiocin biosynthesis; Cyanoamino acid metabolism; Starch and sucrose metabolism; Streptomycin biosynthesis; Polyketide sugar unit biosynthesis; Acarbose and validamycin biosynthesis; Glycerophospholipid metabolism; Glyoxylate and dicarboxylate metabolism; Butanoate metabolism; Riboflavin metabolism; Pantothenate and CoA biosynthesis; Porphyrin metabolism; Terpenoid backbone biosynthesis; Carotenoid biosynthesis; Biosynthesis of various plant secondary metabolites
